Reactions with no subsystem in an organism or community that the file does not name
Subsystem of SRR9220376.asm1 (Gibbons-Lab/2021_microbiome_course_data), a genome-scale metabolic model of an organism or community that the file does not name. It holds 46 reactions and 28 genes.

- NADH + Phenylacetaldehyde <=> NAD+ + Phenylethyl alcohol in the cytosol. Aryl alcohol dehydrogenase, encoded by k141_10_153.
- 5-amino-1-(5-phospho-D-ribosyl)imidazole + S-Adenosyl-L-methionine => 4-Amino-2-methyl-5-phosphomethylpyrimidine + Carbon monoxide + 5'-Deoxyadenosine + Formate + H+ + L-Methionine in the cytosol. Phosphomethylpyrimidine synthase, encoded by k141_10_195.
- 4-Amino-2-methyl-5-phosphomethylpyrimidine + ATP => 2-Methyl-4-amino-5-hydroxymethylpyrimidine diphosphate + ADP + H+ in the cytosol. 4-amino-5-hydroxymethyl-2-methylpyrimidine 5-phosphotransferase (ATP), no gene assigned.
- 0.000223 10-Formyltetrahydrofolate + 0.513689 L-Alanine + 0.000223 S-Adenosyl-L-methionine + 0.295792 L-Arginine + 0.241055 L-Asparagine + 0.241055 L-Aspartate + 54.1248 ATP + 0.005205 Calcium + 0.005205 Chloride + 0.000576 CoA + 0.0001 Co2+ + 0.133508 CTP + 0.000709 Copper + 0.09158 L-Cysteine + 0.026166 DATP + 0.027017 DCTP + 0.027017 DGTP + 0.026166 DTTP + 0.000223 FAD + 0.006715 Fe2+ + 0.007808 Iron (Fe3+) + 0.26316 L-Glutamine + 0.26316 L-Glutamate + 0.612638 Glycine + 0.215096 GTP + 48.6015 H2O + 0.094738 L-Histidine + 0.290529 L-Isoleucine + 0.195193 Potassium + 0.450531 L-Leucine + 0.343161 L-Lysine + 0.153686 L-Methionine + 0.008675 Magnesium + 0.000223 5,10-Methylenetetrahydrofolate + 0.000691 Manganese + 0.0001 Menaquinol 8 + 0.001831 NAD+ + 0.000447 NADP+ + 0.185265 L-Phenylalanine + 0.221055 L-Proline + 0.000223 Pyridoxal 5'-phosphate + 0.000223 Riboflavin C17H20N4O6 + 0.215792 L-Serine + 0.004338 Sulfate + 0.000223 5,6,7,8-Tetrahydrofolate + 0.000223 Thiamine diphosphate + 0.253687 L-Threonine + 0.056843 L-Tryptophan + 0.137896 L-Tyrosine + 0.1 Undecaprenyl-diphospho-N-acetylmuramoyl-(N-acetylglucosamine)-L-ala-D-glu-meso-2,6-diaminopimeloyl-D-ala-D-ala + 0.144104 UTP + 0.423162 L-Valine + 0.000341 Zinc => 53.95 ADP + 53.95 H+ + 53.9457 Phosphate + 0.773903 Diphosphate in the cytosol. Biomass reaction, no gene assigned.
- 5-amino-1-(5-phospho-D-ribosyl)imidazole + ATP + CO2 + H2O => 5-Carboxyamino-1-(5-phospho-D-ribosyl)imidazole + ADP + 2 H+ + Phosphate in the cytosol. Phosphoribosylaminoimidazole carboxylase, encoded by k141_10_493.
- 5-Carboxyamino-1-(5-phospho-D-ribosyl)imidazole => 5-amino-1-(5-phospho-D-ribosyl)imidazole-4-carboxylate in the cytosol. Phosphoribosylaminoimidazole carboxymutase, encoded by k141_10_494.
- Chorismate + Ammonia => Anthranilate + H2O + Pyruvate in the cytosol. Anthranilate synthase (NH3), encoded by k141_10_80 and k141_22_141.
- 2 H+ + Pyruvate + Thiamine diphosphate => 2-(alpha-Hydroxyethyl)thiamine diphosphate + CO2 in the cytosol. Pyruvate acetaldehydetransferase (decarboxylating), encoded by k141_19_55 and k141_19_56.
- 2-(alpha-Hydroxyethyl)thiamine diphosphate + 2-Oxobutanoate => (S)-2-Aceto-2-hydroxybutanoate + H+ + Thiamine diphosphate in the cytosol. 2-aceto-2-hydroxybutanoate synthase, encoded by k141_19_55 and k141_19_56.
- 2-(alpha-Hydroxyethyl)thiamine diphosphate <=> Acetaldehyde + Thiamine diphosphate in the cytosol. PDC, no gene assigned.
- 2-(alpha-Hydroxyethyl)thiamine diphosphate + Pyruvate => (S)-2-Acetolactate + H+ + Thiamine diphosphate in the cytosol. Acetolactate synthase, encoded by k141_19_55 and k141_19_56.
- L-Asparagine + H2O => L-Aspartate + H+ + Ammonia in the cytosol. L-asparaginase, encoded by k141_14_64.
- ATP + Ammonia + UTP => ADP + CTP + H+ + Phosphate in the cytosol. CTP synthase (NH3), encoded by k141_10_260.
- L-Cysteine + H+ + NADPH => L-Alanine + Hydrogen sulfide + NADP+ in the cytosol. Cysteine lyase (nadph), encoded by k141_10_255. MetaNetX MNXR97005.
- 1,4-Dihydroxy-2-naphthoate + NAD+ + All-trans-Octaprenyl diphosphate => 2-Demethylmenaquinone 8 + CO2 + NADH + Diphosphate in the cytosol. 1 4 dihydroxy 2 naphthoate octaprenyltransferase, no gene assigned.
- 2 5 Diamino 6 hydroxy 4 5 phosphoribosylamino pyrimidine + H2O => 5-Amino-6-(5'-phosphoribosylamino)uracil + Ammonia in the cytosol. Diaminohydroxyphosphoribosylaminopyrimidine deaminase, encoded by k141_19_262.
- N2-Formyl-N1-(5-phospho-D-ribosyl)glycinamide + 2 H+ + 5,6,7,8-Tetrahydrofolate => N1-(5-Phospho-D-ribosyl)glycinamide + H2O + 5,10-Methenyltetrahydrofolate in the cytosol. FGFT, encoded by k141_10_477.
- Flavodoxin (oxidized) - obsolete + H+ + NADPH => Flavodoxin (reduced) - obsolete + NADP+ in the cytosol. Flavodoxin reductase (NADPH) (EC 1.19.1.1), no gene assigned. KEGG R11485; MetaNetX MNXR99598.
- ATP + L-Glutamate + Ammonia => ADP + L-Glutamine + Phosphate in the cytosol. Glutamine synthetase, encoded by k141_11_55.
- ATP + L-Glutamate + TRNA (Glu) => AMP + L-Glutamyl-tRNA(Glu) + Diphosphate in the cytosol. Glutamyl tRNA synthetase, encoded by k141_19_18.
- Glycine + H2O + O2 => Glyoxylate + Hydrogen peroxide + H+ + Ammonia in the cytosol. Glycine oxidase, encoded by k141_22_90.
- Glutaredoxin (oxidized) + 2 Reduced glutathione => Glutaredoxin (reduced) + Oxidized glutathione in the cytosol. Glutaredoxin reductase (EC 1.8.4.2), no gene assigned. MetaNetX MNXR100431.
- H+ + Bicarbonate <=> Carbonic acid in the cytosol. Carboxylic acid dissociation, spontaneous (no gene). MetaNetX MNXR138494.
- L-Histidinol + NAD+ => 2 H+ + L-Histidinal + NADH in the cytosol. Histidinol dehydrogenase, encoded by k141_14_115.
- H2O + L-Histidinal + NAD+ => H+ + L-Histidine + NADH in the cytosol. Histidinal dehydrogenase, encoded by k141_14_115.
- H2O + 4 Porphobilinogen => 4 H+ + Hydroxymethylbilane + 4 Ammonia in the cytosol. Hydroxymethylbilane synthase, no gene assigned.
- 2-C-methyl-D-erythritol 2,4-cyclodiphosphate + 2 Reduced ferredoxin + H+ => 2 Oxidized ferredoxin + 1-hydroxy-2-methyl-2-(E)-butenyl 4-diphosphate + H2O in the cytosol. 2C-methyl-D-erythritol 2,4 cyclodiphosphate dehydratase (FRDX), encoded by k141_14_79.
- O Acetyl L homoserine + L-Cysteine <=> Acetate + L-Cystathionine + H+ in the cytosol. Metb1 (rev), encoded by k141_10_504.
- Hydrogen peroxide + H+ + NADH => 2 H2O + NAD+ in the cytosol. NADH peroxidase (EC 1.11.1.1), encoded by k141_13_1 or (k141_13_1 and k141_13_2). Rhea 18509, 18510; KEGG R00090; MetaNetX MNXR101879.
- H2O + Phosphonate => Hydrogen + Phosphate in the periplasm. Phosphonate hydrogenase (periplasm), encoded by k141_0_63. Rhea 29451, 29452; MetaNetX MNXR103149.
- Farnesyl diphosphate + 4 Isopentenyl diphosphate => All-trans-Heptaprenyl diphosphate + 4 Diphosphate in the cytosol. Prenyl transferase, encoded by k141_17_4.
- Phosphate + Alpha,alpha'-Trehalose 6-phosphate => Beta D Glucose 1 phosphate + D-Glucose 6-phosphate in the cytosol. Trehalose-6-phosphate glycosidase, no gene assigned.
- L-Threonine => 2-Oxobutanoate + H+ + Ammonia in the cytosol. L-threonine deaminase, encoded by k141_18_10.
- C'-(3-Indolyl)-glycerol 3-phosphate => Glyceraldehyde 3-phosphate + Indole in the cytosol. Tryptophan synthase, encoded by k141_10_81 and k141_10_82.
- Indole + L-Serine <=> H2O + L-Tryptophan in the cytosol. Tryptophan synthase, encoded by k141_10_81 and k141_10_82.
- Indolepyruvate + L-Phenylalanine <=> Phenylpyruvate + L-Tryptophan in the cytosol. Aromatic amino acid aminotransferase phenylalanine, encoded by k141_19_84.
- 4-Methyl-2-oxopentanoate + L-Phenylalanine <=> L-Leucine + Phenylpyruvate in the cytosol. Aromatic amino acid aminotransferase phenylalanine, encoded by k141_19_84.
- 4-Methyl-2-oxopentanoate + L-Tryptophan <=> Indolepyruvate + L-Leucine in the cytosol. Aromatic amino acid aminotransferase tryptophan, encoded by k141_19_84.
- (S)-3-Methyl-2-oxopentanoate + L-Tryptophan <=> L-Isoleucine + Indolepyruvate in the cytosol. Aromatic amino acid aminotransferase tryptophan, encoded by k141_19_84.
- (S)-3-Methyl-2-oxopentanoate + L-Phenylalanine <=> L-Isoleucine + Phenylpyruvate in the cytosol. Aromatic amino acid aminotransferase phenylalanine, encoded by k141_19_84.
- (S)-3-Methyl-2-oxopentanoate + L-Tyrosine <=> 3-(4-Hydroxyphenyl)pyruvate + L-Isoleucine in the cytosol. Aromatic amino acid aminotransferase tyrosine, encoded by k141_19_84.
- 4-Methyl-2-oxopentanoate + L-Tyrosine <=> 3-(4-Hydroxyphenyl)pyruvate + L-Leucine in the cytosol. Aromatic amino acid aminotransferase tyrosine, encoded by k141_19_84.
- Phenylpyruvate + L-Tyrosine <=> 3-(4-Hydroxyphenyl)pyruvate + L-Phenylalanine in the cytosol. Aromatic amino acid aminotransferase tyrosine, encoded by k141_19_84.
- Indolepyruvate + L-Tyrosine <=> 3-(4-Hydroxyphenyl)pyruvate + L-Tryptophan in the cytosol. Aromatic amino acid aminotransferase tyrosine, encoded by k141_19_84.
- O2 + L-Phenylalanine => CO2 + H2O + 2 Phenylacetamide in the cytosol. L-phenylalanine oxidoreductase (decarboxylating), no gene assigned.
- H2O + 2 Phenylacetamide => H+ + Ammonia + Phenylacetic acid in the cytosol. Amidase, encoded by k141_1_34.

Genes: k141_10_153, k141_19_55, k141_19_56, k141_10_195, k141_10_493, k141_10_494, k141_1_34, k141_10_80, k141_22_141, k141_14_64, k141_10_260, k141_10_255, k141_19_262, k141_10_477, k141_11_55, k141_19_18, k141_22_90, k141_14_115, k141_14_79, k141_10_504, k141_13_1, k141_13_2, k141_0_63, k141_17_4, k141_18_10, k141_10_81, k141_10_82, k141_19_84